One subsystem of Lactobacillus fermentum strain VRI-003 (Tjmoutinho/Lactobacillus), a genome-scale metabolic model of Limosilactobacillus fermentum: 8 reactions and 8 genes.
The model file names no subsystems; reactions are grouped by the subsystem or pathway that their identifiers have in BiGG, VMH, KEGG or MetaCyc, so a group may be only a fragment of its pathway.

1. Nicotinamide amidohydrolase, EC 3.5.1.19, 3.5.1.4
   H2O + Nicotinamide -> NH3 + Niacin  (cytosol)
   Genes: 1613_._132_._peg_._1513

2. Nicotinate D-ribonucleotide:diphosphate phosphoribosyltransferase, EC 2.4.2.11
   PPi + Nicotinate ribonucleotide <-> PRPP + Niacin  (cytosol)
   Genes: 1613_._132_._peg_._1514 or 1613_._132_._peg_._256

3. Nicotinate-nucleotide:pyrophosphate phosphoribosyltransferase (carboxylating), EC 2.4.2.19
   H+ + PRPP + Quinolinate -> CO2 + PPi + Nicotinate ribonucleotide  (cytosol)
   Genes: 1613_._132_._peg_._1644

4. ATP:nicotinamide-nucleotide adenylyltransferase, EC 2.7.7.1, 2.7.7.18
   ATP + Nicotinate ribonucleotide <-> PPi + Deamido-NAD  (cytosol)
   Genes: 1613_._132_._peg_._1422 or 1613_._132_._peg_._1422

5. deamido-NAD+:ammonia ligase (AMP-forming), EC 6.3.1.5, 6.3.5.1
   ATP + NH3 + Deamido-NAD -> NAD + PPi + AMP + 2 H+  (cytosol)
   Genes: 1613_._132_._peg_._257

6. ATP:N-ribosylnicotinamide 5'-phosphotransferase, EC 2.7.1.22
   ATP + N-Ribosylnicotinamide <-> ADP + H+ + Nicotinamide ribonucleotide  (cytosol)
   Genes: 1613_._132_._peg_._768

7. ATP:nicotinamide-nucleotide adenylyltransferase, EC 2.7.7.1, 2.7.7.18
   ATP + Nicotinamide ribonucleotide <-> NAD + PPi  (cytosol)
   Genes: 1613_._132_._peg_._1422

8. ATP:NAD+ 2'-phosphotransferase, EC 2.7.1.23
   ATP + NAD <-> NADP + ADP + H+  (cytosol)
   Genes: 1613_._132_._peg_._574

Genes: 1613_._132_._peg_._1644, 1613_._132_._peg_._1513, 1613_._132_._peg_._1422, 1613_._132_._peg_._1514, 1613_._132_._peg_._256, 1613_._132_._peg_._768, 1613_._132_._peg_._574, 1613_._132_._peg_._257

Subsystem: Nicotinate and nicotinamide metabolism